Methane metabolism - Haemophilus influenzae R2846 (nontypeable)
KEGG pathway hie00680
Organism: Haemophilus influenzae R2846 (nontypeable) (Prokaryotes > Bacteria > other Gammaproteobacteria > Haemophilus)
Genes are placed on KEGG's reference pathway by orthology. The organism may not use every step.
Class: Metabolism > Energy metabolism

Serine biosynthesis, glycerate-3P => serine (module M00020, complete in this genome):
1. 3-Phospho-D-glycerate => 3-Phosphonooxypyruvate. 3-Phospho-D-glycerate + NAD+ <=> 3-Phosphonooxypyruvate + NADH + H+ (R01513, EC 1.1.1.95). Catalysed by D-3-phosphoglycerate dehydrogenase / 2-oxoglutarate reductase: serA (R2846_0114).
2. 3-Phosphonooxypyruvate => O-Phospho-L-serine. O-Phospho-L-serine + 2-Oxoglutarate <=> 3-Phosphonooxypyruvate + L-Glutamate (R04173, EC 2.6.1.52). Catalysed by phosphoserine aminotransferase: serC (R2846_1175).
3. O-Phospho-L-serine => L-Serine. O-Phospho-L-serine + H2O <=> L-Serine + Orthophosphate (R00582, EC 3.1.3.3). Catalysed by phosphoserine phosphatase: serB (R2846_1299).

Formaldehyde assimilation, serine pathway (module M00346, partly present):
1. Glycine => L-Serine. 5,10-Methylenetetrahydrofolate + Glycine + H2O <=> Tetrahydrofolate + L-Serine (R00945, EC 2.1.2.1). Catalysed by glycine hydroxymethyltransferase: glyA (R2846_1427).
2. L-Serine => Hydroxypyruvate. Reaction R00588. No gene is listed for this step.
3. Hydroxypyruvate => D-Glycerate. D-Glycerate + NAD+ <=> Hydroxypyruvate + NADH + H+ (R01388, EC 1.1.1.29). Catalysed by glycerate dehydrogenase: hprA (R2846_1031).
4. D-Glycerate => 2-Phospho-D-glycerate. Reaction R08572. No gene is listed for this step.
5. 2-Phospho-D-glycerate <=> Phosphoenolpyruvate. 2-Phospho-D-glycerate <=> Phosphoenolpyruvate + H2O (R00658, EC 4.2.1.11). Catalysed by enolase 1/2/3: eno (R2846_1378).
6. Phosphoenolpyruvate => Oxaloacetate. Orthophosphate + Oxaloacetate <=> H2O + Phosphoenolpyruvate + CO2 (R00345, EC 4.1.1.31). Catalysed by phosphoenolpyruvate carboxylase: ppc (R2846_1114).
7. Oxaloacetate => (S)-Malate. (S)-Malate + NAD+ <=> Oxaloacetate + NADH + H+ (R00342, EC 1.1.1.37). Catalysed by malate dehydrogenase: mdh (R2846_1134).
8. (S)-Malate => L-Malyl-CoA. Reaction R01256. No gene is listed for this step.
9. L-Malyl-CoA => Glyoxylate. Reaction R00473. No gene is listed for this step.
10. Glyoxylate => Glycine. Reaction R00588. No gene is listed for this step.

Formaldehyde assimilation, xylulose monophosphate pathway (module M00344, partly present):
1. Formaldehyde => Glycerone. Reaction R01440. No gene is listed for this step.
2. Glycerone => Glycerone phosphate. Reaction R01011. No gene is listed for this step.
3. Glycerone phosphate <=> D-Fructose 1,6-bisphosphate. D-Fructose 1,6-bisphosphate <=> Glycerone phosphate + D-Glyceraldehyde 3-phosphate (R01068, EC 4.1.2.13). Catalysed by fructose-bisphosphate aldolase, class II: fba (R2846_0061).
4. D-Fructose 1,6-bisphosphate => D-Fructose 6-phosphate. D-Fructose 1,6-bisphosphate + H2O <=> D-Fructose 6-phosphate + Orthophosphate (R00762, EC 3.1.3.11). Catalysed by fructose-1,6-bisphosphatase II: glpX (R2846_1667); fructose-1,6-bisphosphatase I: fbp (R2846_1125).

Further reactions:
Acetate <=> Acetyl phosphate. ATP + Acetate <=> ADP + Acetyl phosphate (R00315, EC 2.7.2.1). Catalysed by acetate kinase: ackA (R2846_1140).
Acetyl phosphate <=> Acetyl-CoA. Acetyl-CoA + Orthophosphate <=> CoA + Acetyl phosphate (R00230, EC 2.3.1.8). Catalysed by phosphate acetyltransferase: pta (R2846_1141).
(2R)-3-Sulfolactate => 3-Sulfopyruvate. (2R)-3-Sulfolactate + NAD+ <=> 3-Sulfopyruvate + NADH + H+ (R07136, EC 1.1.1.37). Catalysed by malate dehydrogenase: mdh.
D-Fructose 6-phosphate => D-Fructose 1,6-bisphosphate. ATP + D-Fructose 6-phosphate <=> ADP + D-Fructose 1,6-bisphosphate (R00756, EC 2.7.1.11). Catalysed by 6-phosphofructokinase 1: pfkA (R2846_1329).
L-Serine => 5,10-Methylenetetrahydromethanopterin. L-Serine + 5,6,7,8-Tetrahydromethanopterin <=> 5,10-Methylenetetrahydromethanopterin + Glycine + H2O (R09099, EC 2.1.2.1). Catalysed by glycine hydroxymethyltransferase: glyA.
2-Phospho-D-glycerate <=> 3-Phospho-D-glycerate (R01518, EC 5.4.2.11). Catalysed by 2,3-bisphosphoglycerate-dependent phosphoglycerate mutase: gpmA (R2846_1568).
Formate => CO2. Formate + NAD+ <=> H+ + CO2 + NADH (R00519, EC 1.17.1.9). Catalysed by formate dehydrogenase major subunit: fdnG (R2846_0641); formate dehydrogenase iron-sulfur subunit: fdnH (R2846_0640); formate dehydrogenase subunit gamma: fdnI (R2846_0639).
S-(Hydroxymethyl)glutathione => S-Formylglutathione. S-(Hydroxymethyl)glutathione + NAD+ <=> S-Formylglutathione + NADH + H+ (R06983, EC 1.1.1.284). Catalysed by S-(hydroxymethyl)glutathione dehydrogenase / alcohol dehydrogenase: frmA (R2846_0454).
S-Formylglutathione => Formate. S-Formylglutathione + H2O <=> Formate + Glutathione (R00527, EC 3.1.2.12). Catalysed by S-formylglutathione hydrolase: frmB (R2846_0455).
Trimethylamine N-oxide => Trimethylamine. Trimethylamine + 2 Ferricytochrome c + H2O <=> Trimethylamine N-oxide + 2 Ferrocytochrome c + 2 H+ (R02560, EC 1.7.2.3). Catalysed by trimethylamine-N-oxide reductase (cytochrome c): torZ (R2846_1693).

Other genes on the map:
torY (R2846_1692): Trimethylamine N-oxide reductase system III, cytochrome c-type subunit [K07821]

Modules complete in this genome:
Serine biosynthesis, glycerate-3P => serine (M00020)
